blankName (saracardoso/Metabolic_Models): Sulfur metabolism
Organism: Homo sapiens
8 reactions and 7 genes.

1. MAR03861, EC 2.6.1.1
   3-sulfinoalanine + AKG + H+ -> 3-sulfinylpyruvic acid + glutamate  (cytosol)
   Genes: GOT1
   KEGG R02619

2. MAR03851
   3-sulfinylpyruvic acid + H2O -> H+ + pyruvate + sulfite  (cytosol)
   KEGG R04861; MetaNetX MNXR109172

3. MAR03866
   3-sulfinylpyruvic acid + H2O -> H+ + pyruvate + sulfite  (mitochondria)
   KEGG R04861

4. MAR03915, EC 2.1.1.8
   SAM + THF -> 5-methyl-THF + SAH  (cytosol)
   Genes: HNMT Closed in the default model.

5. MAR04084, EC 3.1.3.7
   H2O + PAP -> AMP + Pi  (cytosol)
   Genes: BPNT2 or BPNT1
   Evidence: PMID 10224133
   KEGG R00188; MetaNetX MNXR96321

6. MAR04187, EC 3.1.3.7
   H2O + PAPS -> adenylyl sulfate + Pi  (cytosol)
   Genes: BPNT2 or BPNT1
   Evidence: PMID 10224133
   KEGG R00508; MetaNetX MNXR96322

7. MAR04701, EC 1.5.8.4
   dimethylglycine + H+ + SAH -> SAM + sarcosine  (cytosol)
   Genes: SARDH or DMGDH
   KEGG R07243; MetaNetX MNXR110928

8. MAR04840, EC 1.1.1.50
   H2O + H2S2O3 -> 2 H+ + H2S + sulfate  (cytosol)
   Genes: AKR1C4
   KEGG R00864; MetaNetX MNXR105387 Closed in the default model.